Listeria_monocytogenes_FSL_J1-194_SEED_model (yw595/SEED): Macromolecule biosynthesis (part 29 of 76)
Organism: Listeria monocytogenes
3 reactions and 139 genes.

reaction | equation | compartment | EC | gene rule | PMID
(continued) peg.2915 and peg.3530 and peg.2912 and peg.2924 and peg.2923 and peg.2825 and peg.1918 and peg.1493 and peg.2385 and peg.1032 and peg.1468 and peg.2952 and peg.1636 and peg.1629 and peg.2919 and peg.1375 and peg.2901 and peg.1031 and peg.1551 and peg.1749 and peg.3412 and peg.2907 and peg.1829 and peg.1440 and peg.3194 and peg.2922 and peg.2889 and peg.3544 and peg.1821 and peg.1780 and peg.3063 and peg.2902 and peg.2926 and peg.1174 and peg.1362 and peg.3259 and peg.3261 and peg.3543 and peg.2843 and peg.1779 and peg.2918 and peg.2917 and peg.2075 and peg.2953 and peg.3360 and peg.2921 and peg.2890 and peg.1795 and peg.2911 and peg.2916 and peg.1747 and peg.2908 and peg.1421 and peg.1441 and peg.1482 and peg.1750 and peg.1194 and peg.2920 and peg.2927 and peg.1387 and peg.1361 and peg.1549 and peg.3267 and peg.3545 and peg.1783 and peg.2928 and peg.2903 and peg.3536 and peg.2899 and peg.1900 and peg.1466) or (peg.3422 and peg.2910 and peg.2909 and peg.2925 and peg.2915 and peg.3530 and peg.2913 and peg.2924 and peg.2923 and peg.2825 and peg.1918 and peg.1493 and peg.2385 and peg.1032 and peg.1468 and peg.2952 and peg.1636 and peg.1629 and peg.2919 and peg.1375 and peg.2901 and peg.1031 and peg.1551 and peg.1749 and peg.3412 and peg.2907 and peg.1829 and peg.1440 and peg.3194 and peg.2922 and peg.2889 and peg.3544 and peg.1821 and peg.1780 and peg.3063 and peg.2902 and peg.2926 and peg.1174 and peg.1362 and peg.3259 and peg.3261 and peg.3543 and peg.2843 and peg.1779 and peg.2918 and peg.2917 and peg.2075 and peg.2953 and peg.3360 and peg.2921 and peg.2890 and peg.1795 and peg.2911 and peg.2916 and peg.1747 and peg.2908 and peg.1421 and peg.1441 and peg.1482 and peg.1750 and peg.1194 and peg.2920 and peg.2927 and peg.1387 and peg.1361 and peg.1549 and peg.3267 and peg.3545 and peg.1783 and peg.2928 and peg.2903 and peg.3536 and peg.2899 and peg.1900 and peg.1466) or (peg.3422 and peg.2910 and peg.2909 and peg.2925 and peg.2915 and peg.3530 and peg.2912 and peg.2924 and peg.2923 and peg.2825 and peg.1918 and peg.1494 and peg.2385 and peg.1032 and peg.1468 and peg.2952 and peg.1636 and peg.1629 and peg.2919 and peg.1375 and peg.2901 and peg.1031 and peg.1551 and peg.1749 and peg.3412 and peg.2907 and peg.1829 and peg.1440 and peg.3194 and peg.2922 and peg.2889 and peg.3544 and peg.1821 and peg.1780 and peg.3063 and peg.2902 and peg.2926 and peg.1174 and peg.1362 and peg.3259 and peg.3261 and peg.3543 and peg.2843 and peg.1779 and peg.2918 and peg.2917 and peg.2075 and peg.2953 and peg.3360 and peg.2921 and peg.2890 and peg.1795 and peg.2911 and peg.2916 and peg.1747 and peg.2908 and peg.1421 and peg.1441 and peg.1482 and peg.1750 and peg.1194 and peg.2920 and peg.2927 and peg.1387 and peg.1361 and peg.1549 and peg.3267 and peg.3545 and peg.1783 and peg.2928 and peg.2903 and peg.3536 and peg.2899 and peg.1900 and peg.1466) or (peg.3422 and peg.2910 and peg.2909 and peg.2925 and peg.2915 and peg.3530 and peg.2913 and peg.2924 and peg.2923 and peg.2825 and peg.1918 and peg.1494 and peg.2385 and peg.1032 and peg.1468 and peg.2952 and peg.1636 and peg.1629 and peg.2919 and peg.1375 and peg.2901 and peg.1031 and peg.1551 and peg.1749 and peg.3412 and peg.2907 and peg.1829 and peg.1440 and peg.3194 and peg.2922 and peg.2889 and peg.3544 and peg.1821 and peg.1780 and peg.3063 and peg.2902 and peg.2926 and peg.1174 and peg.1362 and peg.3259 and peg.3261 and peg.3543 and peg.2843 and peg.1779 and peg.2918 and peg.2917 and peg.2075 and peg.2953 and peg.3360 and peg.2921 and peg.2890 and peg.1795 and peg.2911 and peg.2916 and peg.1747 and peg.2908 and peg.1421 and peg.1441 and peg.1482 and peg.1750 and peg.1194 and peg.2920 and peg.2927 and peg.1387 and peg.1361 and peg.1549 and peg.3267 and peg.3545 and peg.1783 and peg.2928 and peg.2903 and peg.3536 and peg.2899 and peg.1900 and peg.1466) or (peg.3422 and peg.2910 and peg.2909 and peg.2925 and peg.2915 and peg.3530 and peg.2912 and peg.2924 and peg.2923 and peg.2825 and peg.1918 and peg.1493 and peg.2384 and peg.1032 and peg.1468 and peg.2952 and peg.1636 and peg.1629 and peg.2919 and peg.1375 and peg.2901 and peg.1031 and peg.1551 and peg.1749 and peg.3412 and peg.2907 and peg.1829 and peg.1440 and peg.3194 and peg.2922 and peg.2889 and peg.3544 and peg.1821 and peg.1780 and peg.3063 and peg.2902 and peg.2926 and peg.1174 and peg.1362 and peg.3259 and peg.3261 and peg.3543 and peg.2843 and peg.1779 and peg.2918 and peg.2917 and peg.2075 and peg.2953 and peg.3360 and peg.2921 and peg.2890 and peg.1795 and peg.2911 and peg.2916 and peg.1747 and peg.2908 and peg.1421 and peg.1441 and peg.1482 and peg.1750 and peg.1194 and peg.2920 and peg.2927 and peg.1387 and peg.1361 and peg.1549 and peg.3267 and peg.3545 and peg.1783 and peg.2928 and peg.2903 and peg.3536 and peg.2899 and peg.1900 and peg.1466) or (peg.3422 and peg.2910 and peg.2909 and peg.2925 and peg.2915 and peg.3530 and peg.2913 and peg.2924 and peg.2923 and peg.2825 and peg.1918 and peg.1493 and peg.2384 and peg.1032 and peg.1468 and peg.2952 and peg.1636 and peg.1629 and peg.2919 and peg.1375 and peg.2901 and peg.1031 and peg.1551 and peg.1749 and peg.3412 and peg.2907 and peg.1829 and peg.1440 and peg.3194 and peg.2922 and peg.2889 and peg.3544 and peg.1821 and peg.1780 and peg.3063 and peg.2902 and peg.2926 and peg.1174 and peg.1362 and peg.3259 and peg.3261 and peg.3543 and peg.2843 and peg.1779 and peg.2918 and peg.2917 and peg.2075 and peg.2953 and peg.3360 and peg.2921 and peg.2890 and peg.1795 and peg.2911 and peg.2916 and peg.1747 and peg.2908 and peg.1421 and peg.1441 and peg.1482 and peg.1750 and peg.1194 and peg.2920 and peg.2927 and peg.1387 and peg.1361 and peg.1549 and peg.3267 and peg.3545 and peg.1783 and peg.2928 and peg.2903 and peg.3536 and peg.2899 and peg.1900 and peg.1466) or (peg.3422 and peg.2910 and peg.2909 and peg.2925 and peg.2915 and peg.3530 and peg.2912 and peg.2924 and peg.2923 and peg.2825 and peg.1918 and peg.1494 and peg.2384 and peg.1032 and peg.1468 and peg.2952 and peg.1636 and peg.1629 and peg.2919 and peg.1375 and peg.2901 and peg.1031 and peg.1551 and peg.1749 and peg.3412 and peg.2907 and peg.1829 and peg.1440 and peg.3194 and peg.2922 and peg.2889 and peg.3544 and peg.1821 and peg.1780 and peg.3063 and peg.2902 and peg.2926 and peg.1174 and peg.1362 and peg.3259 and peg.3261 and peg.3543 and peg.2843 and peg.1779 and peg.2918 and peg.2917 and peg.2075 and peg.2953 and peg.3360 and peg.2921 and peg.2890 and peg.1795 and peg.2911 and peg.2916 and peg.1747 and peg.2908 and peg.1421 and peg.1441 and peg.1482 and peg.1750 and peg.1194 and peg.2920 and peg.2927 and peg.1387 and peg.1361 and peg.1549 and peg.3267 and peg.3545 and peg.1783 and peg.2928 and peg.2903 and peg.3536 and peg.2899 and peg.1900 and peg.1466) or (peg.3422 and peg.2910 and peg.2909 and peg.2925 and peg.2915 and peg.3530 and peg.2913 and peg.2924 and peg.2923 and peg.2825 and peg.1918 and peg.1494 and peg.2384 and peg.1032 and peg.1468 and peg.2952 and peg.1636 and peg.1629 and peg.2919 and peg.1375 and peg.2901 and peg.1031 and peg.1551 and peg.1749 and peg.3412 and peg.2907 and peg.1829 and peg.1440 and peg.3194 and peg.2922 and peg.2889 and peg.3544 and peg.1821 and peg.1780 and peg.3063 and peg.2902 and peg.2926 and peg.1174 and peg.1362 and peg.3259 and peg.3261 and peg.3543 and peg.2843 and peg.1779 and peg.2918 and peg.2917 and peg.2075 and peg.2953 and peg.3360 and peg.2921 and peg.2890 and peg.1795 and peg.2911 and peg.2916 and peg.1747 and peg.2908 and peg.1421 and peg.1441 and peg.1482 and peg.1750 and peg.1194 and peg.2920 and peg.2927 and peg.1387 and peg.1361 and peg.1549 and peg.3267 and peg.3545 and peg.1783 and peg.2928 and peg.2903 and peg.3536 and peg.2899 and peg.1900 and peg.1466) or (peg.3422 and peg.2910 and peg.2909 and peg.2925 and peg.2915 and peg.3530 and peg.2912 and peg.2924 and peg.2923 and peg.2825 and peg.1918 and peg.1493 and peg.2385 and peg.1032 and peg.1468 and peg.2952 and peg.1635 and peg.1630 and peg.2919 and peg.1375 and peg.2901 and peg.1031 and peg.1551 and peg.1749 and peg.3412 and peg.2907 and peg.1829 and peg.1440 and peg.3194 and peg.2922 and peg.2889 and peg.3544 and peg.1821 and peg.1780 and peg.3063 and peg.2902 and peg.2926 and peg.1174 and peg.1362 and peg.3259 and peg.3261 and peg.3543 and peg.2843 and peg.1779 and peg.2918 and peg.2917 and peg.2075 and peg.2953 and peg.3360 and peg.2921 and peg.2890 and peg.1795 and peg.2911 and peg.2916 and peg.1747 and peg.2908 and peg.1421 and peg.1441 and peg.1482 and peg.1750 and peg.1194 and peg.2920 and peg.2927 and peg.1387 and peg.1361 and peg.1549 and peg.3267 and peg.3545 and peg.1783 and peg.2928 and peg.2903 and peg.3536 and peg.2899 and peg.1900 and peg.1466) or (peg.3422 and peg.2910 and peg.2909 and peg.2925 and peg.2915 and peg.3530 and peg.2913 and peg.2924 and peg.2923 and peg.2825 and peg.1918 and peg.1493 and peg.2385 and peg.1032 and peg.1468 and peg.2952 and peg.1635 and peg.1630 and peg.2919 and peg.1375 and peg.2901 and peg.1031 and peg.1551 and peg.1749 and peg.3412 and peg.2907 and peg.1829 and peg.1440 and peg.3194 and peg.2922 and peg.2889 and peg.3544 and peg.1821 and peg.1780 and peg.3063 and peg.2902 and peg.2926 and peg.1174 and peg.1362 and peg.3259 and peg.3261 and peg.3543 and peg.2843 and peg.1779 and peg.2918 and peg.2917 and peg.2075 and peg.2953 and peg.3360 and peg.2921 and peg.2890 and peg.1795 and peg.2911 and peg.2916 and peg.1747 and peg.2908 and peg.1421 and peg.1441 and peg.1482 and peg.1750 and peg.1194 and peg.2920 and peg.2927 and peg.1387 and peg.1361 and peg.1549 and peg.3267 and peg.3545 and peg.1783 and peg.2928 and peg.2903 and peg.3536 and peg.2899 and peg.1900 and peg.1466) or (peg.3422 and peg.2910 and peg.2909 and peg.2925 and peg.2915 and peg.3530 and peg.2912 and peg.2924 and peg.2923 and peg.2825 and peg.1918 and peg.1494 and peg.2385 and peg.1032 and peg.1468 and peg.2952 and peg.1635 and peg.1630 and peg.2919 and peg.1375 and peg.2901 and peg.1031 and peg.1551 and peg.1749 and peg.3412 and peg.2907 and peg.1829 and peg.1440 and peg.3194 and peg.2922 and peg.2889 and peg.3544 and peg.1821 and peg.1780 and peg.3063 and peg.2902 and peg.2926 and peg.1174 and peg.1362 and peg.3259 and peg.3261 and peg.3543 and peg.2843 and peg.1779 and peg.2918 and peg.2917 and peg.2075 and peg.2953 and peg.3360 and peg.2921 and peg.2890 and peg.1795 and peg.2911 and peg.2916 and peg.1747 and peg.2908 and peg.1421 and peg.1441 and peg.1482 and peg.1750 and peg.1194 and peg.2920 and peg.2927 and peg.1387 and peg.1361 and peg.1549 and peg.3267 and peg.3545 and peg.1783 and peg.2928 and peg.2903 and peg.3536 and peg.2899 and peg.1900 and peg.1466) or (peg.3422 and peg.2910 and peg.2909 and peg.2925 and peg.2915 and peg.3530 and peg.2913 and peg.2924 and peg.2923 and peg.2825 and peg.1918 and peg.1494 and peg.2385 and peg.1032 and peg.1468 and peg.2952 and peg.1635 and peg.1630 and peg.2919 and peg.1375 and peg.2901 and peg.1031 and peg.1551 and peg.1749 and peg.3412 and peg.2907 and peg.1829 and peg.1440 and peg.3194 and peg.2922 and peg.2889 and peg.3544 and peg.1821 and peg.1780 and peg.3063 and peg.2902 and peg.2926 and peg.1174 and peg.1362 and peg.3259 and peg.3261 and peg.3543 and peg.2843 and peg.1779 and peg.2918 and peg.2917 and peg.2075 and peg.2953 and peg.3360 and peg.2921 and peg.2890 and peg.1795 and peg.2911 and peg.2916 and peg.1747 and peg.2908 and peg.1421 and peg.1441 and peg.1482 and peg.1750 and peg.1194 and peg.2920 and peg.2927 and peg.1387 and peg.1361 and peg.1549 and peg.3267 and peg.3545 and peg.1783 and peg.2928 and peg.2903 and peg.3536 and peg.2899 and peg.1900 and peg.1466) or (peg.3422 and peg.2910 and peg.2909 and peg.2925 and peg.2915 and peg.3530 and peg.2912 and peg.2924 and peg.2923 and peg.2825 and peg.1918 and peg.1493 and peg.2384 and peg.1032 and peg.1468 and peg.2952 and peg.1635 and peg.1630 and peg.2919 and peg.1375 and peg.2901 and peg.1031 and peg.1551 and peg.1749 and peg.3412 and peg.2907 and peg.1829 and peg.1440 and peg.3194 and peg.2922 and peg.2889 and peg.3544 and peg.1821 and peg.1780 and peg.3063 and peg.2902 and peg.2926 and peg.1174 and peg.1362 and peg.3259 and peg.3261 and peg.3543 and peg.2843 and peg.1779 and peg.2918 and peg.2917 and peg.2075 and peg.2953 and peg.3360 and peg.2921 and peg.2890 and peg.1795 and peg.2911 and peg.2916 and peg.1747 and peg.2908 and peg.1421 and peg.1441 and peg.1482 and peg.1750 and peg.1194 and peg.2920 and peg.2927 and peg.1387 and peg.1361 and peg.1549 and peg.3267 and peg.3545 and peg.1783 and peg.2928 and peg.2903 and peg.3536 and peg.2899 and peg.1900 and peg.1466) or (peg.3422 and peg.2910 and peg.2909 and peg.2925 and peg.2915 and peg.3530 and peg.2913 and peg.2924 and peg.2923 and peg.2825 and peg.1918 and peg.1493 and peg.2384 and peg.1032 and peg.1468 and peg.2952 and peg.1635 and peg.1630 and peg.2919 and peg.1375 and peg.2901 and peg.1031 and peg.1551 and peg.1749 and peg.3412 and peg.2907 and peg.1829 and peg.1440 and peg.3194 and peg.2922 and peg.2889 and peg.3544 and peg.1821 and peg.1780 and peg.3063 and peg.2902 and peg.2926 and peg.1174 and peg.1362 and peg.3259 and peg.3261 and peg.3543 and peg.2843 and peg.1779 and peg.2918 and peg.2917 and peg.2075 and peg.2953 and peg.3360 and peg.2921 and peg.2890 and peg.1795 and peg.2911 and peg.2916 and peg.1747 and peg.2908 and peg.1421 and peg.1441 and peg.1482 and peg.1750 and peg.1194 and peg.2920 and peg.2927 and peg.1387 and peg.1361 and peg.1549 and peg.3267 and peg.3545 and peg.1783 and peg.2928 and peg.2903 and peg.3536 and peg.2899 and peg.1900 and peg.1466) or (peg.3422 and peg.2910 and peg.2909 and peg.2925 and peg.2915 and peg.3530 and peg.2912 and peg.2924 and peg.2923 and peg.2825 and peg.1918 and peg.1494 and peg.2384 and peg.1032 and peg.1468 and peg.2952 and peg.1635 and peg.1630 and peg.2919 and peg.1375 and peg.2901 and peg.1031 and peg.1551 and peg.1749 and peg.3412 and peg.2907 and peg.1829 and peg.1440 and peg.3194 and peg.2922 and peg.2889 and peg.3544 and peg.1821 and peg.1780 and peg.3063 and peg.2902 and peg.2926 and peg.1174 and peg.1362 and peg.3259 and peg.3261 and peg.3543 and peg.2843 and peg.1779 and peg.2918 and peg.2917 and peg.2075 and peg.2953 and peg.3360 and peg.2921 and peg.2890 and peg.1795 and peg.2911 and peg.2916 and peg.1747 and peg.2908 and peg.1421 and peg.1441 and peg.1482 and peg.1750 and peg.1194 and peg.2920 and peg.2927 and peg.1387 and peg.1361 and peg.1549 and peg.3267 and peg.3545 and peg.1783 and peg.2928 and peg.2903 and peg.3536 and peg.2899 and peg.1900 and peg.1466) or (peg.3422 and peg.2910 and peg.2909 and peg.2925 and peg.2915 and peg.3530 and peg.2913 and peg.2924 and peg.2923 and peg.2825 and peg.1918 and peg.1494 and peg.2384 and peg.1032 and peg.1468 and peg.2952 and peg.1635 and peg.1630 and peg.2919 and peg.1375 and peg.2901 and peg.1031 and peg.1551 and peg.1749 and peg.3412 and peg.2907 and peg.1829 and peg.1440 and peg.3194 and peg.2922 and peg.2889 and peg.3544 and peg.1821 and peg.1780 and peg.3063 and peg.2902 and peg.2926 and peg.1174 and peg.1362 and peg.3259 and peg.3261 and peg.3543 and peg.2843 and peg.1779 and peg.2918 and peg.2917 and peg.2075 and peg.2953 and peg.3360 and peg.2921 and peg.2890 and peg.1795 and peg.2911 and peg.2916 and peg.1747 and peg.2908 and peg.1421 and peg.1441 and peg.1482 and peg.1750 and peg.1194 and peg.2920 and peg.2927 and peg.1387 and peg.1361 and peg.1549 and peg.3267 and peg.3545 and peg.1783 and peg.2928 and peg.2903 and peg.3536 and peg.2899 and peg.1900 and peg.1466) or (peg.3422 and peg.2910 and peg.2909 and peg.2925 and peg.2915 and peg.3530 and peg.2912 and peg.2924 and peg.2923 and peg.2825 and peg.1918 and peg.1493 and peg.2385 and peg.1032 and peg.1468 and peg.2952 and peg.1636 and peg.1630 and peg.2919 and peg.1375 and peg.2901 and peg.1031 and peg.1551 and peg.1749 and peg.3412 and peg.2907 and peg.1829 and peg.1440 and peg.3194 and peg.2922 and peg.2889 and peg.3544 and peg.1821 and peg.1780 and peg.3063 and peg.2902 and peg.2926 and peg.1174 and peg.1362 and peg.3259 and peg.3261 and peg.3543 and peg.2843 and peg.1779 and peg.2918 and peg.2917 and peg.2075 and peg.2953 and peg.3360 and peg.2921 and peg.2890 and peg.1795 and peg.2911 and peg.2916 and peg.1747 and peg.2908 and peg.1421 and peg.1441 and peg.1482 and peg.1750 and peg.1194 and peg.2920 and peg.2927 and peg.1387 and peg.1361 and peg.1549 and peg.3267 and peg.3545 and peg.1783 and peg.2928 and peg.2903 and peg.3536 and peg.2899 and peg.1900 and peg.1466) or (peg.3422 and peg.2910 and peg.2909 and peg.2925 and peg.2915 and peg.3530 and peg.2913 and peg.2924 and peg.2923 and peg.2825 and peg.1918 and peg.1493 and peg.2385 and peg.1032 and peg.1468 and peg.2952 and peg.1636 and peg.1630 and peg.2919 and peg.1375 and peg.2901 and peg.1031 and peg.1551 and peg.1749 and peg.3412 and peg.2907 and peg.1829 and peg.1440 and peg.3194 and peg.2922 and peg.2889 and peg.3544 and peg.1821 and peg.1780 and peg.3063 and peg.2902 and peg.2926 and peg.1174 and peg.1362 and peg.3259 and peg.3261 and peg.3543 and peg.2843 and peg.1779 and peg.2918 and peg.2917 and peg.2075 and peg.2953 and peg.3360 and peg.2921 and peg.2890 and peg.1795 and peg.2911 and peg.2916 and peg.1747 and peg.2908 and peg.1421 and peg.1441 and peg.1482 and peg.1750 and peg.1194 and peg.2920 and peg.2927 and peg.1387 and peg.1361 and peg.1549 and peg.3267 and peg.3545 and peg.1783 and peg.2928 and peg.2903 and peg.3536 and peg.2899 and peg.1900 and peg.1466) or (peg.3422 and peg.2910 and peg.2909 and peg.2925 and peg.2915 and peg.3530 and peg.2912 and peg.2924 and peg.2923 and peg.2825 and peg.1918 and peg.1494 and peg.2385 and peg.1032 and peg.1468 and peg.2952 and peg.1636 and peg.1630 and peg.2919 and peg.1375 and peg.2901 and peg.1031 and peg.1551 and peg.1749 and peg.3412 and peg.2907 and peg.1829 and peg.1440 and peg.3194 and peg.2922 and peg.2889 and peg.3544 and peg.1821 and peg.1780 and peg.3063 and peg.2902 and peg.2926 and peg.1174 and peg.1362 and peg.3259 and peg.3261 and peg.3543 and peg.2843 and peg.1779 and peg.2918 and peg.2917 and peg.2075 and peg.2953 and peg.3360 and peg.2921 and peg.2890 and peg.1795 and peg.2911 and peg.2916 and peg.1747 and peg.2908 and peg.1421 and peg.1441 and peg.1482 and peg.1750 and peg.1194 and peg.2920 and peg.2927 and peg.1387 and peg.1361 and peg.1549 and peg.3267 and peg.3545 and peg.1783 and peg.2928 and peg.2903 and peg.3536 and peg.2899 and peg.1900 and peg.1466) or (peg.3422 and peg.2910 and peg.2909 and peg.2925 and peg.2915 and peg.3530 and peg.2913 and peg.2924 and peg.2923 and peg.2825 and peg.1918 and peg.1494 and peg.2385 and peg.1032 and peg.1468 and peg.2952 and peg.1636 and peg.1630 and peg.2919 and peg.1375 and peg.2901 and peg.1031 and peg.1551 and peg.1749 and peg.3412 and peg.2907 and peg.1829 and peg.1440 and peg.3194 and peg.2922 and peg.2889 and peg.3544 and peg.1821 and peg.1780 and peg.3063 and peg.2902 and peg.2926 and peg.1174 and peg.1362 and peg.3259 and peg.3261 and peg.3543 and peg.2843 and peg.1779 and peg.2918 and peg.2917 and peg.2075 and peg.2953 and peg.3360 and peg.2921 and peg.2890 and peg.1795 and peg.2911 and peg.2916 and peg.1747 and peg.2908 and peg.1421 and peg.1441 and peg.1482 and peg.1750 and peg.1194 and peg.2920 and peg.2927 and peg.1387 and peg.1361 and peg.1549 and peg.3267 and peg.3545 and peg.1783 and peg.2928 and peg.2903 and peg.3536 and peg.2899 and peg.1900 and peg.1466) or (peg.3422 and peg.2910 and peg.2909 and peg.2925 and peg.2915 and peg.3530 and peg.2912 and peg.2924 and peg.2923 and peg.2825 and peg.1918 and peg.1493 and peg.2384 and peg.1032 and peg.1468 and peg.2952 and peg.1636 and peg.1630 and peg.2919 and peg.1375 and peg.2901 and peg.1031 and peg.1551 and peg.1749 and peg.3412 and peg.2907 and peg.1829 and peg.1440 and peg.3194 and peg.2922 and peg.2889 and peg.3544 and peg.1821 and peg.1780 and peg.3063 and peg.2902 and peg.2926 and peg.1174 and peg.1362 and peg.3259 and peg.3261 and peg.3543 and peg.2843 and peg.1779 and peg.2918 and peg.2917 and peg.2075 and peg.2953 and peg.3360 and peg.2921 and peg.2890 and peg.1795 and peg.2911 and peg.2916 and peg.1747 and peg.2908 and peg.1421 and peg.1441 and peg.1482 and peg.1750 and peg.1194 and peg.2920 and peg.2927 and peg.1387 and peg.1361 and peg.1549 and peg.3267 and peg.3545 and peg.1783 and peg.2928 and peg.2903 and peg.3536 and peg.2899 and peg.1900 and peg.1466) or (peg.3422 and peg.2910 and peg.2909 and peg.2925 and peg.2915 and peg.3530 and peg.2913 and peg.2924 and peg.2923 and peg.2825 and peg.1918 and peg.1493 and peg.2384 and peg.1032 and peg.1468 and peg.2952 and peg.1636 and peg.1630 and peg.2919 and peg.1375 and peg.2901 and peg.1031 and peg.1551 and peg.1749 and peg.3412 and peg.2907 and peg.1829 and peg.1440 and peg.3194 and peg.2922 and peg.2889 and peg.3544 and peg.1821 and peg.1780 and peg.3063 and peg.2902 and peg.2926 and peg.1174 and peg.1362 and peg.3259 and peg.3261 and peg.3543 and peg.2843 and peg.1779 and peg.2918 and peg.2917 and peg.2075 and peg.2953 and peg.3360 and peg.2921 and peg.2890 and peg.1795 and peg.2911 and peg.2916 and peg.1747 and peg.2908 and peg.1421 and peg.1441 and peg.1482 and peg.1750 and peg.1194 and peg.2920 and peg.2927 and peg.1387 and peg.1361 and peg.1549 and peg.3267 and peg.3545 and peg.1783 and peg.2928 and peg.2903 and peg.3536 and peg.2899 and peg.1900 and peg.1466) or (peg.3422 and peg.2910 and peg.2909 and peg.2925 and peg.2915 and peg.3530 and peg.2912 and peg.2924 and peg.2923 and peg.2825 and peg.1918 and peg.1494 and peg.2384 and peg.1032 and peg.1468 and peg.2952 and peg.1636 and peg.1630 and peg.2919 and peg.1375 and peg.2901 and peg.1031 and peg.1551 and peg.1749 and peg.3412 and peg.2907 and peg.1829 and peg.1440 and peg.3194 and peg.2922 and peg.2889 and peg.3544 and peg.1821 and peg.1780 and peg.3063 and peg.2902 and peg.2926 and peg.1174 and peg.1362 and peg.3259 and peg.3261 and peg.3543 and peg.2843 and peg.1779 and peg.2918 and peg.2917 and peg.2075 and peg.2953 and peg.3360 and peg.2921 and peg.2890 and peg.1795 and peg.2911 and peg.2916 and peg.1747 and peg.2908 and peg.1421 and peg.1441 and peg.1482 and peg.1750 and peg.1194 and peg.2920 and peg.2927 and peg.1387 and peg.1361 and peg.1549 and peg.3267 and peg.3545 and peg.1783 and peg.2928 and peg.2903 and peg.3536 and peg.2899 and peg.1900 and peg.1466) or (peg.3422 and peg.2910 and peg.2909 and peg.2925 and peg.2915 and peg.3530 and peg.2913 and peg.2924 and peg.2923 and peg.2825 and peg.1918 and peg.1494 and peg.2384 and peg.1032 and peg.1468 and peg.2952 and peg.1636 and peg.1630 and peg.2919 and peg.1375 and peg.2901 and peg.1031 and peg.1551 and peg.1749 and peg.3412 and peg.2907 and peg.1829 and peg.1440 and peg.3194 and peg.2922 and peg.2889 and peg.3544 and peg.1821 and peg.1780 and peg.3063 and peg.2902 and peg.2926 and peg.1174 and peg.1362 and peg.3259 and peg.3261 and peg.3543 and peg.2843 and peg.1779 and peg.2918 and peg.2917 and peg.2075 and peg.2953 and peg.3360 and peg.2921 and peg.2890 and peg.1795 and peg.2911 and peg.2916 and peg.1747 and peg.2908 and peg.1421 and peg.1441 and peg.1482 and peg.1750 and peg.1194 and peg.2920 and peg.2927 and peg.1387 and peg.1361 and peg.1549 and peg.3267 and peg.3545 and peg.1783 and peg.2928 and peg.2903 and peg.3536 and peg.2899 and peg.1900 and peg.1466) or (peg.3422 and peg.2910 and peg.2909 and peg.2925 and peg.2915 and peg.3530 and peg.2912 and peg.2924 and peg.2923 and peg.2825 and peg.1918 and peg.1493 and peg.2385 and peg.1032 and peg.1468 and peg.2952 and peg.1635 and peg.1629 and peg.2919 and peg.1375 and peg.2901 and peg.1031 and peg.1551 and peg.1749 and peg.3412 and peg.2907 and peg.1829 and peg.1440 and peg.3194 and peg.2922 and peg.2889 and peg.3544 and peg.1821 and peg.1780 and peg.3063 and peg.2902 and peg.2926 and peg.1173 and peg.1362 and peg.3259 and peg.3261 and peg.2842 and peg.2918 and peg.2917 and peg.2075 and peg.2953 and peg.3360 and peg.2921 and peg.2890 and peg.1795 and peg.2911 and peg.2916 and peg.1748 and peg.2908 and peg.1421 and peg.1441 and peg.1482 and peg.1750 and peg.1194 and peg.2920 and peg.2927 and peg.1387 and peg.1361 and peg.1549 and peg.3267 and peg.3545 and peg.1783 and peg.2928 and peg.2903 and peg.3536 and peg.2899 and peg.1900 and peg.1466) or (peg.3422 and peg.2910 and peg.2909 and peg.2925 and peg.2915 and peg.3530 and peg.2913 and peg.2924 and peg.2923 and peg.2825 and peg.1918 and peg.1493 and peg.2385 and peg.1032 and peg.1468 and peg.2952 and peg.1635 and peg.1629 and peg.2919 and peg.1375 and peg.2901 and peg.1031 and peg.1551 and peg.1749 and peg.3412 and peg.2907 and peg.1829 and peg.1440 and peg.3194 and peg.2922 and peg.2889 and peg.3544 and peg.1821 and peg.1780 and peg.3063 and peg.2902 and peg.2926 and peg.1173 and peg.1362 and peg.3259 and peg.3261 and peg.2842 and peg.2918 and peg.2917 and peg.2075 and peg.2953 and peg.3360 and peg.2921 and peg.2890 and peg.1795 and peg.2911 and peg.2916 and peg.1748 and peg.2908 and peg.1421 and peg.1441 and peg.1482 and peg.1750 and peg.1194 and peg.2920 and peg.2927 and peg.1387 and peg.1361 and peg.1549 and peg.3267 and peg.3545 and peg.1783 and peg.2928 and peg.2903 and peg.3536 and peg.2899 and peg.1900 and peg.1466) or (peg.3422 and peg.2910 and peg.2909 and peg.2925 and peg.2915 and peg.3530 and peg.2912 and peg.2924 and peg.2923 and peg.2825 and peg.1918 and peg.1494 and peg.2385 and peg.1032 and peg.1468 and peg.2952 and peg.1635 and peg.1629 and peg.2919 and peg.1375 and peg.2901 and peg.1031 and peg.1551 and peg.1749 and peg.3412 and peg.2907 and peg.1829 and peg.1440 and peg.3194 and peg.2922 and peg.2889 and peg.3544 and peg.1821 and peg.1780 and peg.3063 and peg.2902 and peg.2926 and peg.1173 and peg.1362 and peg.3259 and peg.3261 and peg.2842 and peg.2918 and peg.2917 and peg.2075 and peg.2953 and peg.3360 and peg.2921 and peg.2890 and peg.1795 and peg.2911 and peg.2916 and peg.1748 and peg.2908 and peg.1421 and peg.1441 and peg.1482 and peg.1750 and peg.1194 and peg.2920 and peg.2927 and peg.1387 and peg.1361 and peg.1549 and peg.3267 and peg.3545 and peg.1783 and peg.2928 and peg.2903 and peg.3536 and peg.2899 and peg.1900 and peg.1466) or (peg.3422 and peg.2910 and peg.2909 and peg.2925 and peg.2915 and peg.3530 and peg.2913 and peg.2924 and peg.2923 and peg.2825 and peg.1918 and peg.1494 and peg.2385 and peg.1032 and peg.1468 and peg.2952 and peg.1635 and peg.1629 and peg.2919 and peg.1375 and peg.2901 and peg.1031 and peg.1551 and peg.1749 and peg.3412 and peg.2907 and peg.1829 and peg.1440 and peg.3194 and peg.2922 and peg.2889 and peg.3544 and peg.1821 and peg.1780 and peg.3063 and peg.2902 and peg.2926 and peg.1173 and peg.1362 and peg.3259 and peg.3261 and peg.2842 and peg.2918 and peg.2917 and peg.2075 and peg.2953 and peg.3360 and peg.2921 and peg.2890 and peg.1795 and peg.2911 and peg.2916 and peg.1748 and peg.2908 and peg.1421 and peg.1441 and peg.1482 and peg.1750 and peg.1194 and peg.2920 and peg.2927 and peg.1387 and peg.1361 and peg.1549 and peg.3267 and peg.3545 and peg.1783 and peg.2928 and peg.2903 and peg.3536 and peg.2899 and peg.1900 and peg.1466) or (peg.3422 and peg.2910 and peg.2909 and peg.2925 and peg.2915 and peg.3530 and peg.2912 and peg.2924 and peg.2923 and peg.2825 and peg.1918 and peg.1493 and peg.2384 and peg.1032 and peg.1468 and peg.2952 and peg.1635 and peg.1629 and peg.2919 and peg.1375 and peg.2901 and peg.1031 and peg.1551 and peg.1749 and peg.3412 and peg.2907 and peg.1829 and peg.1440 and peg.3194 and peg.2922 and peg.2889 and peg.3544 and peg.1821 and peg.1780 and peg.3063 and peg.2902 and peg.2926 and peg.1173 and peg.1362 and peg.3259 and peg.3261 and peg.2842 and peg.2918 and peg.2917 and peg.2075 and peg.2953 and peg.3360 and peg.2921 and peg.2890 and peg.1795 and peg.2911 and peg.2916 and peg.1748 and peg.2908 and peg.1421 and peg.1441 and peg.1482 and peg.1750 and peg.1194 and peg.2920 and peg.2927 and peg.1387 and peg.1361 and peg.1549 and peg.3267 and peg.3545 and peg.1783 and peg.2928 and peg.2903 and peg.3536 and peg.2899 and peg.1900 and peg.1466) or (peg.3422 and peg.2910 and peg.2909 and peg.2925 and peg.2915 and peg.3530 and peg.2913 and peg.2924 and peg.2923 and peg.2825 and peg.1918 and peg.1493 and peg.2384 and peg.1032 and peg.1468 and peg.2952 and peg.1635 and peg.1629 and peg.2919 and peg.1375 and peg.2901 and peg.1031 and peg.1551 and peg.1749 and peg.3412 and peg.2907 and peg.1829 and peg.1440 and peg.3194 and peg.2922 and peg.2889 and peg.3544 and peg.1821 and peg.1780 and peg.3063 and peg.2902 and peg.2926 and peg.1173 and peg.1362 and peg.3259 and peg.3261 and peg.2842 and peg.2918 and peg.2917 and peg.2075 and peg.2953 and peg.3360 and peg.2921 and peg.2890 and peg.1795 and peg.2911 and peg.2916 and peg.1748 and peg.2908 and peg.1421 and peg.1441 and peg.1482 and peg.1750 and peg.1194 and peg.2920 and peg.2927 and peg.1387 and peg.1361 and peg.1549 and peg.3267 and peg.3545 and peg.1783 and peg.2928 and peg.2903 and peg.3536 and peg.2899 and peg.1900 and peg.1466) or (peg.3422 and peg.2910 and peg.2909 and peg.2925 and peg.2915 and peg.3530 and peg.2912 and peg.2924 and peg.2923 and peg.2825 and peg.1918 and peg.1494 and peg.2384 and peg.1032 and peg.1468 and peg.2952 and peg.1635 and peg.1629 and peg.2919 and peg.1375 and peg.2901 and peg.1031 and peg.1551 and peg.1749 and peg.3412 and peg.2907 and peg.1829 and peg.1440 and peg.3194 and peg.2922 and peg.2889 and peg.3544 and peg.1821 and peg.1780 and peg.3063 and peg.2902 and peg.2926 and peg.1173 and peg.1362 and peg.3259 and peg.3261 and peg.2842 and peg.2918 and peg.2917 and peg.2075 and peg.2953 and peg.3360 and peg.2921 and peg.2890 and peg.1795 and peg.2911 and peg.2916 and peg.1748 and peg.2908 and peg.1421 and peg.1441 and peg.1482 and peg.1750 and peg.1194 and peg.2920 and peg.2927 and peg.1387 and peg.1361 and peg.1549 and peg.3267 and peg.3545 and peg.1783 and peg.2928 and peg.2903 and peg.3536 and